filtered-Reactions.tbl (DriesClose/Validation-PaRMMoSaHN): iso-bile acids biosynthesis II
Organism: an organism or community that the file does not name
4 reactions and 2 genes.

1. lithocholate dehydrogenase (rxn23106_c0), EC 1.1.1.392
   NADP + Lithocholate <-> H+ + NADPH + 3-Oxo-5beta-cholanate  (cytosol)
   Genes: KDHFCO_09250

2. 3beta-hydroxycholanate 3-dehydrogenase (NADP+) forming isoLCA (rxn42689_c0), EC 1.1.1.357
   NADP + Isolithocholate <-> H+ + NADPH + 3-Oxo-5beta-cholanate  (cytosol)
   Genes: KDHFCO_09150

3. 3alpha-hydroxycholanate dehydrogenase (NADP+) utilizing DCA (rxn44816_c0), EC 1.1.1.392
   NADP + Deoxycholate <-> H+ + NADPH + (5beta,12alpha)-12-hydroxy-3-oxocholan-24-oate  (cytosol)
   Genes: KDHFCO_09250

4. 3beta-hydroxycholanate 3-dehydrogenase (NADP+) forming isoDCA (rxn48035_c0), EC 1.1.1.357
   NADP + 3beta,12alpha-dihydroxy-5beta-cholan-24-oate <-> H+ + NADPH + (5beta,12alpha)-12-hydroxy-3-oxocholan-24-oate  (cytosol)
   Genes: KDHFCO_09150